Propanoate metabolism in Escherichia coli KTE65
Subsystem of AGORA2 Escherichia coli KTE65, a genome-scale metabolic model of Escherichia coli KTE65, version 2.01. It holds 16 reactions and 33 genes.

reaction | equation | compartment | EC | gene rule | PMID
2HBO: 2-Hydroxybutyrate:NAD+ Oxidoreductase | 2-Hydroxybutyrate + NAD+ <-> 2-Oxobutanoate + H+ + NADH | cytosol | 1.1.1.27 | A1U3_RS05760 | -
OBTFL: 2-Oxobutanoate formate lyase | 2-Oxobutanoate + CoA -> Formate + Propanoyl-CoA | cytosol | 2.3.1.54 | (A1U3_RS08150 or A1U3_RS03870 or A1U3_RS02665 or A1U3_RS20925) or A1U3_RS08150 | -
MCITS: 2-Methylcitrate Synthase | H2O + Oxaloacetate + Propanoyl-CoA -> 2-methylcitrate(3-) + CoA + H+ | cytosol | 2.3.3.5 | (A1U3_RS23345 or WP_001285893.1) or A1U3_RS03555 | -
MCITD: 2-methylcitrate dehydratase | 2-methylcitrate(3-) -> (Z)-but-2-ene-1,2,3-tricarboxylate + H2O | cytosol | 4.2.1.79 | A1U3_RS23340 or WP_001275885.1 | -
MICITD: 2-methylisocitrate dehydratase | (Z)-but-2-ene-1,2,3-tricarboxylate + H2O -> (2S,3R)-3-hydroxybutane-1,2,3-tricarboxylate | cytosol | 4.2.1.99 | - | -
MCITL2: methylisocitrate lyase | (2S,3R)-3-hydroxybutane-1,2,3-tricarboxylate <-> Pyruvate + Succinate | cytosol | 4.1.3.30 | A1U3_RS23350 or WP_000052170.1 | -
MALCOAPYRCT: Malonyl CoA pyruvate carboxytransferase | Malonyl-CoA + Pyruvate <-> Acetyl-CoA + Oxaloacetate | cytosol | - | A1U3_RS01915 | -
PYRCT: S 2 Methyl 3 oxopropanoyl CoA pyruvate carboxyltransferase | (S)-methylmalonyl-CoA(5-) + Pyruvate <-> Oxaloacetate + Propanoyl-CoA | cytosol | - | A1U3_RS01915 | -
PPCOACAT: Propanoyl-CoA:acetyl-CoA C-acyltransferase | choloyl-CoA(4-) + Propanoyl-CoA <-> 3alpha,7alpha,12alpha-trihydroxy-24-oxo-5beta-cholestan-26-oyl-CoA(4-) + CoA | cytosol | - | WP_001350624.1 or A1U3_RS23320 | -
PTA2: Phosphate acetyltransferase | phosphate + Propanoyl-CoA -> CoA + Propanoyl phosphate | cytosol | 2.3.1.8 | WP_000086709.1 or A1U3_RS12855 or WP_000584522.1 | -
PPAKr: Propionate kinase | ADP + Propanoyl phosphate <-> ATP + Propionate | cytosol | 2.7.2.1 | (A1U3_RS12860 or A1U3_RS02635 or WP_000095707.1 or A1U3_RS08145) or (A1U3_RS08145 or WP_001298325.1 or A1U3_RS02635) or (A1U3_RS02635 or WP_001298325.1 or A1U3_RS08145) | -
ACCOAL: Acetate Coenzyme A Ligase (ADP-Forming) | ATP + CoA + Propionate -> ADP + phosphate + Propanoyl-CoA | cytosol | 6.2.1.13 | (A1U3_RS03165 or WP_000078225.1) and (WP_000010273.1 or A1U3_RS23335) | -
ACS2: Acetyl Coenzyme A Synthase (Propionate) | ATP + CoA + Propionate -> AMP + Propanoyl-CoA + Diphosphate | cytosol | 6.2.1.17 | A1U3_RS23335 or WP_000010273.1 | -
3HPPD: 3-Hydroxypropionate Dehydrogenase | 3-hydroxypropionate + NAD+ <-> H+ + 3-oxopropanoate + NADH | cytosol | 1.1.1.59 | A1U3_RS16740 | -
MMSAD5: 3-Oxopropanoate:NADP+ oxidoreductase (decarboxylating, CoA-acetylating) | CoA + 3-oxopropanoate + NADP+ <-> H+ + Malonyl-CoA + NADPH | cytosol | - | A1U3_RS06625 or WP_001289178.1 or WP_000799949.1 | -
AACOAT: Acetoacetyl Coenzyme A:Acetate Coa-Transferase | Acetoacetate + ATP + CoA -> Acetoacetyl-CoA + AMP + Diphosphate | cytosol | 6.2.1.16 | (WP_001295492.1 or A1U3_RS15645) and unknown gene | -